One subsystem of mutant_pgi (IdunBurgos/SteadierCom-Case-Studies), a genome-scale metabolic model of an organism or community that the file does not name: 366 reactions and 299 genes (part 2 of 2).
The model file names no subsystems; reactions are grouped by the subsystem or pathway that their identifiers have in BiGG, VMH, KEGG or MetaCyc, so a group may be only a fragment of its pathway.

186. Sn-glycerol-3-phosphocholine transport via ABC system (periplasm)
   ATP [cytosol] + Sn-Glycero-3-phosphocholine [periplasm] + H2O [cytosol] -> ADP [cytosol] + Sn-Glycero-3-phosphocholine [cytosol] + H+ [cytosol] + Phosphate [cytosol]
   Genes: ugpC and ugpE and ugpB and ugpA

187. Phosphatidate transport via ABC system (n-C18:1, periplasm)
   ATP [cytosol] + H2O [cytosol] + 1,2-dioctadec-11-enoyl-sn-glycerol 3-phosphate [cytosol] -> ADP [cytosol] + H+ [cytosol] + 1,2-dioctadec-11-enoyl-sn-glycerol 3-phosphate [periplasm] + Phosphate [cytosol]
   Genes: msbA

188. 1,2 diacylglycerol transport via flipping (periplasm to cytoplasm, n-C14:1)
   1,2-Diacyl-sn-glycerol (ditetradec-7-enoyl, n-C14:1) [periplasm] -> 1,2-Diacyl-sn-glycerol (ditetradec-7-enoyl, n-C14:1) [cytosol]

189. L-Prolinylglycine (Pro-Gly) transport via ABC system (periplasm)
   ATP [cytosol] + H2O [cytosol] + L-Prolinylglycine [periplasm] -> ADP [cytosol] + H+ [cytosol] + Phosphate [cytosol] + L-Prolinylglycine [cytosol]
   Genes: dppA and dppC and dppF and dppD and dppB

190. 2-Acyl-sn-glycero-3-phosphoglycerol (n-C14:0) transporter via facilitated diffusion (periplasm)
   2-Acyl-sn-glycero-3-phosphoglycerol (n-C14:0) [periplasm] -> 2-Acyl-sn-glycero-3-phosphoglycerol (n-C14:0) [cytosol]
   Genes: lplT

191. 2-Acyl-sn-glycero-3-phosphoglycerol (n-C16:0) transporter via facilitated diffusion (periplasm)
   2-Acyl-sn-glycero-3-phosphoglycerol (n-C16:0) [periplasm] -> 2-Acyl-sn-glycero-3-phosphoglycerol (n-C16:0) [cytosol]
   Genes: lplT

192. D-lactate transport via proton symport (periplasm)
   H+ [periplasm] + D-Lactate [periplasm] <-> H+ [cytosol] + D-Lactate [cytosol]
   Genes: lldP or glcA

193. Phosphatidylglycerol transport via ABC system (n-C16:0, periplasm)
   ATP [cytosol] + H2O [cytosol] + Phosphatidylglycerol (dihexadecanoyl, n-C16:0) [cytosol] -> ADP [cytosol] + H+ [cytosol] + Phosphatidylglycerol (dihexadecanoyl, n-C16:0) [periplasm] + Phosphate [cytosol]
   Genes: msbA

194. Fructose transport via PEP:Pyr PTS (f6p generating) (periplasm)
   D-Fructose [periplasm] + Phosphoenolpyruvate [cytosol] -> D-Fructose 6-phosphate [cytosol] + Pyruvate [cytosol]
   Genes: manY and manX and ptsI and manZ and ptsH

195. Phosphatidylglycerophosphate transport via ABC system (n-C14:0, periplasm)
   ATP [cytosol] + H2O [cytosol] + Phosphatidylglycerophosphate (ditetradecanoyl, n-C14:0) [cytosol] -> ADP [cytosol] + H+ [cytosol] + Phosphatidylglycerophosphate (ditetradecanoyl, n-C14:0) [periplasm] + Phosphate [cytosol]
   Genes: msbA

196. Glucose-6-phosphate transport via phosphate antiport (periplasm)
   D-Glucose 6-phosphate [periplasm] + 2 Phosphate [cytosol] -> D-Glucose 6-phosphate [cytosol] + 2 Phosphate [periplasm]
   Genes: uhpT

197. (S)-Propane-1,2-diol facilitated transport (periplasm)
   (S)-Propane-1,2-diol [periplasm] <-> (S)-Propane-1,2-diol [cytosol]

198. Hydrogen transport diffusion (periplasm)
   Hydrogen [periplasm] <-> Hydrogen [cytosol]
   Genes: none (spontaneous)

199. D-glucosamine transport via PEP:Pyr PTS (periplasm)
   D-Glucosamine [periplasm] + Phosphoenolpyruvate [cytosol] -> D-Glucosamine 6-phosphate [cytosol] + Pyruvate [cytosol]
   Genes: ptsH and ptsI and manZ and manX and manY

200. (R)-Propane-1,2-diol facilitated transport (periplasm)
   (R)-Propane-1,2-diol [periplasm] <-> (R)-Propane-1,2-diol [cytosol]

201. KDO(2)-lipid IV A transport via ABC system (periplasm)
   ATP [cytosol] + H2O [cytosol] + KDO(2)-lipid IV(A) [cytosol] -> ADP [cytosol] + H+ [cytosol] + KDO(2)-lipid IV(A) [periplasm] + Phosphate [cytosol]
   Genes: msbA

202. Fructose-6-phosphate transport via phosphate antiport (periplasm)
   D-Fructose 6-phosphate [periplasm] + 2 Phosphate [cytosol] -> D-Fructose 6-phosphate [cytosol] + 2 Phosphate [periplasm]
   Genes: uhpT

203. Propanal transport via channel (periplasm)
   Propanal [cytosol] <-> Propanal [periplasm]

204. D-Glucosamine 6-phosphate transport via phosphate antiport (periplasm)
   D-Glucosamine 6-phosphate [periplasm] + 2 Phosphate [cytosol] -> D-Glucosamine 6-phosphate [cytosol] + 2 Phosphate [periplasm]
   Genes: uhpT

205. Phosphatidylethanolamine transport via ABC system (n-C14:1, periplasm)
   ATP [cytosol] + H2O [cytosol] + Phosphatidylethanolamine (ditetradec-7-enoyl, n-C14:1) [cytosol] -> ADP [cytosol] + H+ [cytosol] + Phosphatidylethanolamine (ditetradec-7-enoyl, n-C14:1) [periplasm] + Phosphate [cytosol]
   Genes: msbA

206. Phosphatidylethanolamine transport via ABC system (n-C16:0, periplasm)
   ATP [cytosol] + H2O [cytosol] + Phosphatidylethanolamine (dihexadecanoyl, n-C16:0) [cytosol] -> ADP [cytosol] + H+ [cytosol] + Phosphatidylethanolamine (dihexadecanoyl, n-C16:0) [periplasm] + Phosphate [cytosol]
   Genes: msbA

207. Phosphatidylethanolamine transport via ABC system (n-C16:1, periplasm)
   ATP [cytosol] + H2O [cytosol] + Phosphatidylethanolamine (dihexadec-9enoyl, n-C16:1) [cytosol] -> ADP [cytosol] + H+ [cytosol] + Phosphatidylethanolamine (dihexadec-9enoyl, n-C16:1) [periplasm] + Phosphate [cytosol]
   Genes: msbA

208. Phosphatidylglycerol transport via ABC system (n-C14:0, periplasm)
   ATP [cytosol] + H2O [cytosol] + Phosphatidylglycerol (ditetradecanoyl, n-C14:0) [cytosol] -> ADP [cytosol] + H+ [cytosol] + Phosphatidylglycerol (ditetradecanoyl, n-C14:0) [periplasm] + Phosphate [cytosol]
   Genes: msbA

209. Phosphatidylglycerol transport via ABC system (n-C14:1, periplasm)
   ATP [cytosol] + H2O [cytosol] + Phosphatidylglycerol (ditetradec-7-enoyl, n-C14:1) [cytosol] -> ADP [cytosol] + H+ [cytosol] + Phosphatidylglycerol (ditetradec-7-enoyl, n-C14:1) [periplasm] + Phosphate [cytosol]
   Genes: msbA

210. 1,2 diacylglycerol transport via flipping (periplasm to cytoplasm, n-C14:0)
   1,2-Diacyl-sn-glycerol (ditetradecanoyl, n-C14:0) [periplasm] -> 1,2-Diacyl-sn-glycerol (ditetradecanoyl, n-C14:0) [cytosol]

211. Phosphatidylglycerol transport via ABC system (n-C18:0, periplasm)
   ATP [cytosol] + H2O [cytosol] + Phosphatidylglycerol (dioctadecanoyl, n-C18:0) [cytosol] -> ADP [cytosol] + H+ [cytosol] + Phosphatidylglycerol (dioctadecanoyl, n-C18:0) [periplasm] + Phosphate [cytosol]
   Genes: msbA

212. 1,2 diacylglycerol transport via flipping (periplasm to cytoplasm, n-C16:0)
   1,2-Diacyl-sn-glycerol (dihexadecanoyl, n-C16:0) [periplasm] -> 1,2-Diacyl-sn-glycerol (dihexadecanoyl, n-C16:0) [cytosol]

213. Phosphatidylglycerol transport via ABC system (n-C18:1, periplasm)
   ATP [cytosol] + H2O [cytosol] + Phosphatidylglycerol (dioctadec-11-enoyl, n-C18:1) [cytosol] -> ADP [cytosol] + H+ [cytosol] + Phosphatidylglycerol (dioctadec-11-enoyl, n-C18:1) [periplasm] + Phosphate [cytosol]
   Genes: msbA

214. Phosphatidylglycerophosphate transport via ABC system (n-C14:1, periplasm)
   ATP [cytosol] + H2O [cytosol] + Phosphatidylglycerophosphate (ditetradec-7-enoyl, n-C14:1) [cytosol] -> ADP [cytosol] + H+ [cytosol] + Phosphatidylglycerophosphate (ditetradec-7-enoyl, n-C14:1) [periplasm] + Phosphate [cytosol]
   Genes: msbA

215. Phosphatidylglycerophosphate transport via ABC system (n-C16:0, periplasm)
   ATP [cytosol] + H2O [cytosol] + Phosphatidylglycerophosphate (dihexadecanoyl, n-C16:0) [cytosol] -> ADP [cytosol] + H+ [cytosol] + Phosphatidylglycerophosphate (dihexadecanoyl, n-C16:0) [periplasm] + Phosphate [cytosol]
   Genes: msbA

216. 1,2 diacylglycerol transport via flipping (periplasm to cytoplasm, n-C18:0)
   1,2-Diacyl-sn-glycerol (dioctadecanoyl, n-C18:0) [periplasm] -> 1,2-Diacyl-sn-glycerol (dioctadecanoyl, n-C18:0) [cytosol]

217. Phosphatidylglycerophosphate transport via ABC system (n-C18:0, periplasm)
   ATP [cytosol] + H2O [cytosol] + Phosphatidylglycerophosphate (dioctadecanoyl, n-C18:0) [cytosol] -> ADP [cytosol] + H+ [cytosol] + Phosphatidylglycerophosphate (dioctadecanoyl, n-C18:0) [periplasm] + Phosphate [cytosol]
   Genes: msbA

218. Phosphatidate transport via ABC system (n-C14:0, periplasm)
   ATP [cytosol] + H2O [cytosol] + 1,2-ditetradecanoyl-sn-glycerol 3-phosphate [cytosol] -> ADP [cytosol] + H+ [cytosol] + 1,2-ditetradecanoyl-sn-glycerol 3-phosphate [periplasm] + Phosphate [cytosol]
   Genes: msbA

219. 1,2 diacylglycerol transport via flipping (periplasm to cytoplasm, n-C12:0)
   1,2-Diacyl-sn-glycerol (didodecanoyl, n-C12:0) [periplasm] -> 1,2-Diacyl-sn-glycerol (didodecanoyl, n-C12:0) [cytosol]

220. Phosphatidylglycerol transport via ABC system (n-C12:0, periplasm)
   ATP [cytosol] + H2O [cytosol] + Phosphatidylglycerol (didodecanoyl, n-C12:0) [cytosol] -> ADP [cytosol] + H+ [cytosol] + Phosphatidylglycerol (didodecanoyl, n-C12:0) [periplasm] + Phosphate [cytosol]
   Genes: msbA

221. Phosphatidylethanolamine transport via ABC system (n-C14:0, periplasm)
   ATP [cytosol] + H2O [cytosol] + Phosphatidylethanolamine (ditetradecanoyl, n-C14:0) [cytosol] -> ADP [cytosol] + H+ [cytosol] + Phosphatidylethanolamine (ditetradecanoyl, n-C14:0) [periplasm] + Phosphate [cytosol]
   Genes: msbA

222. 2-Acyl-sn-glycero-3-phosphoethanolamine (n-C14:0) transporter via facilitated diffusion (periplasm)
   2-Acyl-sn-glycero-3-phosphoethanolamine (n-C14:0) [periplasm] -> 2-Acyl-sn-glycero-3-phosphoethanolamine (n-C14:0) [cytosol]
   Genes: lplT

223. 2-Acyl-sn-glycero-3-phosphoethanolamine (n-C16:0) transporter via facilitated diffusion (periplasm)
   2-Acyl-sn-glycero-3-phosphoethanolamine (n-C16:0) [periplasm] -> 2-Acyl-sn-glycero-3-phosphoethanolamine (n-C16:0) [cytosol]
   Genes: lplT

224. 2-Acyl-sn-glycero-3-phosphoethanolamine (n-C18:0) transporter via facilitated diffusion (periplasm)
   2-Acyl-sn-glycero-3-phosphoethanolamine (n-C18:0) [periplasm] -> 2-Acyl-sn-glycero-3-phosphoethanolamine (n-C18:0) [cytosol]
   Genes: lplT

225. 2-Acyl-sn-glycero-3-phosphoethanolamine (n-C14:1) transporter via facilitated diffusion (periplasm)
   2-Acyl-sn-glycero-3-phosphoethanolamine (n-C14:1) [periplasm] -> 2-Acyl-sn-glycero-3-phosphoethanolamine (n-C14:1) [cytosol]
   Genes: lplT

226. 2-Acyl-sn-glycero-3-phosphoethanolamine (n-C16:1) transporter via facilitated diffusion (periplasm)
   2-Acyl-sn-glycero-3-phosphoethanolamine (n-C16:1) [periplasm] -> 2-Acyl-sn-glycero-3-phosphoethanolamine (n-C16:1) [cytosol]
   Genes: lplT

227. 2-Acyl-sn-glycero-3-phosphatidate (n-C16:1) transporter via facilitated diffusion (periplasm)
   2-hexadec-9-enoyl-sn-glycerol 3-phosphate [periplasm] -> 2-hexadec-9-enoyl-sn-glycerol 3-phosphate [cytosol]
   Genes: lplT

228. 2-Acyl-sn-glycero-3-phosphatidate (n-C18:1) transporter via facilitated diffusion (periplasm)
   2-octadec-11-enoyl-sn-glycerol 3-phosphate [periplasm] -> 2-octadec-11-enoyl-sn-glycerol 3-phosphate [cytosol]
   Genes: lplT

229. 2-Acyl-sn-glycero-3-phosphoglycerol (n-C12:0) transporter via facilitated diffusion (periplasm)
   2-Acyl-sn-glycero-3-phosphoglycerol (n-C12:0) [periplasm] -> 2-Acyl-sn-glycero-3-phosphoglycerol (n-C12:0) [cytosol]
   Genes: lplT

230. Phosphatidate transport via ABC system (n-C14:1, periplasm)
   ATP [cytosol] + H2O [cytosol] + 1,2-ditetradec-7-enoyl-sn-glycerol 3-phosphate [cytosol] -> ADP [cytosol] + H+ [cytosol] + 1,2-ditetradec-7-enoyl-sn-glycerol 3-phosphate [periplasm] + Phosphate [cytosol]
   Genes: msbA

231. Phosphatidate transport via ABC system (n-C16:1, periplasm)
   ATP [cytosol] + H2O [cytosol] + 1,2-dihexadec-9-enoyl-sn-glycerol 3-phosphate [cytosol] -> ADP [cytosol] + H+ [cytosol] + 1,2-dihexadec-9-enoyl-sn-glycerol 3-phosphate [periplasm] + Phosphate [cytosol]
   Genes: msbA

232. Phosphatidate transport via ABC system (n-C18:0, periplasm)
   ATP [cytosol] + H2O [cytosol] + 1,2-dioctadecanoyl-sn-glycerol 3-phosphate [cytosol] -> ADP [cytosol] + H+ [cytosol] + 1,2-dioctadecanoyl-sn-glycerol 3-phosphate [periplasm] + Phosphate [cytosol]
   Genes: msbA

233. Phosphatidylethanolamine transport via ABC system (n-C12:0, periplasm)
   ATP [cytosol] + H2O [cytosol] + Phosphatidylethanolamine (didodecanoyl, n-C12:0) [cytosol] -> ADP [cytosol] + H+ [cytosol] + Phosphatidylethanolamine (didodecanoyl, n-C12:0) [periplasm] + Phosphate [cytosol]
   Genes: msbA

234. Phosphatidylethanolamine transport via ABC system (n-C18:0, periplasm)
   ATP [cytosol] + H2O [cytosol] + Phosphatidylethanolamine (dioctadecanoyl, n-C18:0) [cytosol] -> ADP [cytosol] + H+ [cytosol] + Phosphatidylethanolamine (dioctadecanoyl, n-C18:0) [periplasm] + Phosphate [cytosol]
   Genes: msbA

235. Thiol:disulfide reductase (DsbC)
   Protein disulfide isomerase II (oxidized) [periplasm] + Fused thiol:disulfide interchange protein (reduced) [cytosol] -> Protein disulfide isomerase II (reduced) [periplasm] + Fused thiol:disulfide interchange protein (oxidized) [cytosol]
   Genes: dsbC and dsbD

236. L-Cysteinylglycine (Cys-Gly) transport via ABC system (periplasm)
   ATP [cytosol] + Cys Gly [periplasm] + H2O [cytosol] -> ADP [cytosol] + Cys Gly [cytosol] + H+ [cytosol] + Phosphate [cytosol]
   Genes: dppA and dppC and dppB and dppF and dppD

237. 2-Acyl-sn-glycero-3-phosphoethanolamine (n-C18:1) transporter via facilitated diffusion (periplasm)
   2-Acyl-sn-glycero-3-phosphoethanolamine (n-C18:1) [periplasm] -> 2-Acyl-sn-glycero-3-phosphoethanolamine (n-C18:1) [cytosol]
   Genes: lplT

238. 2-Acyl-sn-glycero-3-phosphatidate (n-C14:0) transporter via facilitated diffusion (periplasm)
   2-tetradecanoyl-sn-glycerol 3-phosphate [periplasm] -> 2-tetradecanoyl-sn-glycerol 3-phosphate [cytosol]
   Genes: lplT

239. 2-Acyl-sn-glycero-3-phosphatidate (n-C16:0) transporter via facilitated diffusion (periplasm)
   2-hexadecanoyl-sn-glycerol 3-phosphate [periplasm] -> 2-hexadecanoyl-sn-glycerol 3-phosphate [cytosol]
   Genes: lplT

240. 2-Acyl-sn-glycero-3-phosphatidate (n-C18:0) transporter via facilitated diffusion (periplasm)
   2-octadecanoyl-sn-glycerol 3-phosphate [periplasm] -> 2-octadecanoyl-sn-glycerol 3-phosphate [cytosol]
   Genes: lplT

241. 2-Acyl-sn-glycero-3-phosphatidate (n-C14:1) transporter via facilitated diffusion (periplasm)
   2-tetradec-7-enoyl-sn-glycerol 3-phosphate [periplasm] -> 2-tetradec-7-enoyl-sn-glycerol 3-phosphate [cytosol]
   Genes: lplT

242. Phosphatidylethanolamine transport via ABC system (n-C18:1, periplasm)
   ATP [cytosol] + H2O [cytosol] + Phosphatidylethanolamine (dioctadec-11-enoyl, n-C18:1) [cytosol] -> ADP [cytosol] + H+ [cytosol] + Phosphatidylethanolamine (dioctadec-11-enoyl, n-C18:1) [periplasm] + Phosphate [cytosol]
   Genes: msbA

243. 1,2 diacylglycerol transport via flipping (periplasm to cytoplasm, n-C16:1)
   1,2-Diacyl-sn-glycerol (dihexadec-9-enoyl, n-C16:1) [periplasm] -> 1,2-Diacyl-sn-glycerol (dihexadec-9-enoyl, n-C16:1) [cytosol]

244. 1,2 diacylglycerol transport via flipping (periplasm to cytoplasm, n-C18:1)
   1,2-Diacyl-sn-glycerol (dioctadec-11-enoyl, n-C18:1) [periplasm] -> 1,2-Diacyl-sn-glycerol (dioctadec-11-enoyl, n-C18:1) [cytosol]

245. Thiol:disulfide reductase (DsbG)
   Fused thiol:disulfide interchange protein (reduced) [cytosol] + Periplasmic disulfide isomerase/thiol-disulphide oxidase (oxidized) [periplasm] -> Fused thiol:disulfide interchange protein (oxidized) [cytosol] + Periplasmic disulfide isomerase/thiol-disulphide oxidase (reduced) [periplasm]
   Genes: dsbG and dsbD

246. 2,3-diaminopropionate transport in via proton symport
   2,3-diaminopropionate [periplasm] + H+ [periplasm] -> 2,3-diaminopropionate [cytosol] + H+ [cytosol]

247. 5-Dehydro-D-gluconate transport via proton symport, reversible (periplasm)
   5-Dehydro-D-gluconate [periplasm] + H+ [periplasm] <-> 5-Dehydro-D-gluconate [cytosol] + H+ [cytosol]
   Genes: idnT

248. D-galactonate transport via proton symport (periplasm)
   D-Galactonate [periplasm] + H+ [periplasm] -> D-Galactonate [cytosol] + H+ [cytosol]
   Genes: dgoT

249. D-serine transport in via proton symport (periplasm)
   H+ [periplasm] + D-Serine [periplasm] -> H+ [cytosol] + D-Serine [cytosol]
   Genes: cycA

250. Na+/Propionate symporter (periplasm)
   Sodium [periplasm] + Propionate (n-C3:0) [periplasm] -> Sodium [cytosol] + Propionate (n-C3:0) [cytosol]
   Genes: putP

251. Orotate transport via proton symport (2 H) (periplasm)
   2 H+ [periplasm] + Orotate [periplasm] -> 2 H+ [cytosol] + Orotate [cytosol]
   Genes: dctA

252. D-Malate transport via proton symport (2 H) (periplasm)
   2 H+ [periplasm] + D-Malate [periplasm] -> 2 H+ [cytosol] + D-Malate [cytosol]
   Genes: dctA

253. Fructoselysine transport via proton symport (periplasm)
   Fructoselysine [periplasm] + H+ [periplasm] -> Fructoselysine [cytosol] + H+ [cytosol]
   Genes: frlA

254. Psicoselysine transport via proton symport (periplasm)
   H+ [periplasm] + Psicoselysine [periplasm] -> H+ [cytosol] + Psicoselysine [cytosol]
   Genes: frlA

255. Beta-alanine transport in via proton symport (periplasm)
   Beta-Alanine [periplasm] + H+ [periplasm] -> Beta-Alanine [cytosol] + H+ [cytosol]
   Genes: cycA

256. D-alanine transport in via proton symport (periplasm)
   D-Alanine [periplasm] + H+ [periplasm] -> D-Alanine [cytosol] + H+ [cytosol]
   Genes: cycA

257. L-galactonate transport via proton symport (periplasm)
   L-Galactonate [periplasm] + H+ [periplasm] -> L-Galactonate [cytosol] + H+ [cytosol]
   Genes: lgoT

258. Thymine transport out via proton antiport (periplasm)
   H+ [periplasm] + Thymine [cytosol] -> H+ [cytosol] + Thymine [periplasm]

259. Ethanolamine transport in via proton symport
   Ethanolamine [periplasm] + H+ [periplasm] -> Ethanolamine [cytosol] + H+ [cytosol]

260. L-alanyl-L-glutamate transport in via proton symport (periplasm)
   L-alanine-L-glutamate [periplasm] + H+ [periplasm] -> L-alanine-L-glutamate [cytosol] + H+ [cytosol]
   Genes: dtpA or dtpB or dtpC or dtpD

261. Methanol reversible transport via diffusion (periplasm)
   Methanol [periplasm] <-> Methanol [cytosol]
   Genes: none (spontaneous)

262. Ethanol reversible transport via diffusion (periplasm)
   Ethanol [periplasm] <-> Ethanol [cytosol]
   Genes: none (spontaneous)

263. 5-Methylthio-D-ribose transport via proton symport (periplasm)
   5-Methylthio-D-ribose [cytosol] + H+ [cytosol] -> 5-Methylthio-D-ribose [periplasm] + H+ [periplasm]

264. L-alanyl-D-glutamate transport in via proton symport (periplasm)
   L-alanine-D-glutamate [periplasm] + H+ [periplasm] -> L-alanine-D-glutamate [cytosol] + H+ [cytosol]
   Genes: dtpD or dtpA or dtpB or dtpC

265. 3-hydroxypropionate transport via proton symport (periplasm)
   3-Hydroxypropanoate [cytosol] + H+ [cytosol] -> 3-Hydroxypropanoate [periplasm] + H+ [periplasm]

266. Biotin transport via proton symport (periplasm)
   Biotin [periplasm] + H+ [periplasm] -> Biotin [cytosol] + H+ [cytosol]

267. D-xylonate reversible tranposrt (periplasm)
   D-Xylonate [periplasm] <-> D-Xylonate [cytosol]

268. 2-Deoxy-D-glucose transport via PEP:Pyr PTS (periplasm)
   2 Deoxy D glucose [periplasm] + Phosphoenolpyruvate [cytosol] -> 2 Deoxy D glucose 6 phosphate [cytosol] + Pyruvate [cytosol]
   Genes: ptsH and manX and manZ and ptsI and manY

269. Arbutin transport via PEP:Pyr PTS (periplasm)
   Arbutin [periplasm] + Phosphoenolpyruvate [cytosol] -> Arbutin 6-phosphate [cytosol] + Pyruvate [cytosol]
   Genes: (bglF and ptsI and ptsH) or (ascF and ptsI and ptsH)

270. Dimethyl sulfoxide transport via diffusion (periplasm)
   Dimethyl sulfoxide [periplasm] <-> Dimethyl sulfoxide [cytosol]
   Genes: none (spontaneous)

271. Pyridoxal import
   Pyridoxal [periplasm] -> Pyridoxal [cytosol]

272. Na+/ 2,3-Dioxo-L-gulonate symport (periplasm)
   2,3-Dioxo-L-gulonate [periplasm] + Sodium [periplasm] -> 2,3-Dioxo-L-gulonate [cytosol] + Sodium [cytosol]
   Genes: yiaM and yiaO and yiaN

273. Pyridoxine import
   Pyridoxine [periplasm] -> Pyridoxine [cytosol]

274. Pyridoxamine import
   Pyridoxamine [periplasm] -> Pyridoxamine [cytosol]

275. D-tartrate transport via proton symport (3 H) (periplasm)
   3 H+ [periplasm] + D-tartrate [periplasm] -> 3 H+ [cytosol] + D-tartrate [cytosol]
   Genes: dcuB

276. Chitobiose transport via PEP:Pyr PTS (periplasm)
   N,N'-diacetylchitobiose [periplasm] + Phosphoenolpyruvate [cytosol] -> Diacetylchitobiose-6-phosphate [cytosol] + Pyruvate [cytosol]
   Genes: chbB and chbC and chbA and ptsH and ptsI

277. F- efflux transport
   Fluoride [cytosol] -> Fluoride [periplasm]
   Genes: flc

278. 2,3-dihydroxypropane 1-sulfonate transporter
   2,3-Dihydroxypropane-1-sulfonate [cytosol] -> 2,3-Dihydroxypropane-1-sulfonate [periplasm]
   Genes: yihP

279. Sulfoquinovose transporter
   Sulphoquinovose [periplasm] -> Sulphoquinovose [cytosol]
   Genes: yihO

280. Quinate transport (periplasm)
   Quinate [periplasm] <-> Quinate [cytosol]

281. Sn-Glycerol 2-phosphate transport via ABC system (periplasm)
   ATP [cytosol] + Glycerol 2-phosphate [periplasm] + H2O [cytosol] -> ADP [cytosol] + Glycerol 2-phosphate [cytosol] + H+ [cytosol] + Phosphate [cytosol]
   Genes: ugpC and ugpB and ugpE and ugpA

282. Cholate transport via proton antiport
   Cholate c [cytosol] + H+ [periplasm] -> Cholate c [periplasm] + H+ [cytosol]
   Genes: mdtM

283. P-aminobenzoyl glutamate:H+ symporter
   4-aminobenzoyl-glutamate [periplasm] + H+ [periplasm] <-> 4-aminobenzoyl-glutamate [cytosol] + H+ [cytosol]
   Genes: abgT

284. Cystine efflux transport
   L Cystine [cytosol] -> L Cystine [periplasm]
   Genes: yijE

285. FAD transporter, periplasm
   FAD [cytosol] -> FAD [periplasm]
   Genes: yeeO

286. Transport of poly-?-1,6-N-acetyl-D-glucosamine (poly-?-1,6-N-acetyl-D-glucosamine synthase)
   Poly-?-1,6-N-acetyl-D-glucosamine [cytosol] -> Poly-?-1,6-N-acetyl-D-glucosamine [periplasm]
   Genes: pgaD and pgaC

287. 4-hydroxybenzoate transport out via antiporter
   4-Hydroxybenzoate [cytosol] + H+ [periplasm] -> 4-Hydroxybenzoate [periplasm] + H+ [cytosol]
   Genes: aaeB and aaeA

288. Pseudouridine transport via permease
   Pseudouridine [periplasm] -> Pseudouridine [cytosol]
   Genes: psuT

289. Methane Transport(periplasm)
   Methane [cytosol] -> Methane [periplasm]

290. 1-O-methyl-Beta-D-glucuronate transport via proton symport (periplasm)
   H+ [periplasm] + 1-O-methyl-Beta-D-glucuronate [periplasm] -> H+ [cytosol] + 1-O-methyl-Beta-D-glucuronate [cytosol]
   Genes: uidB

291. FMN transporter, periplasm
   FMN [cytosol] -> FMN [periplasm]
   Genes: yeeO

292. Copper transport out via permease (no H+)
   Cu+ [cytosol] -> Cu+ [periplasm]
   Genes: mscL or mscK or ynaI or ybdG or mscM or mscS or ybiO

293. Uric acid transporter
   H+ [periplasm] + Urate [periplasm] -> H+ [cytosol] + Urate [cytosol]
   Genes: uacT

294. Methylpshophonic acid abc transporter
   ATP [cytosol] + H2O [cytosol] + Methylphosphonic acid [periplasm] -> ADP [cytosol] + H+ [cytosol] + Methylphosphonic acid [cytosol] + Phosphate [cytosol]
   Genes: phnE and phnD and phnC

295. L-threonine transport via ABC system (periplasm)
   ATP [cytosol] + H2O [cytosol] + L-Threonine [periplasm] -> ADP [cytosol] + H+ [cytosol] + Phosphate [cytosol] + L-Threonine [cytosol]
   Genes: livM and livG and livJ and livH and livF

296. L-threonine efflux transport via proton antiport (periplasm)
   H+ [periplasm] + L-Threonine [cytosol] -> H+ [cytosol] + L-Threonine [periplasm]
   Genes: rhtA or rhtC

297. L-threonine  via sodium symport (periplasm)
   Sodium [periplasm] + L-Threonine [periplasm] -> Sodium [cytosol] + L-Threonine [cytosol]
   Genes: sstT

298. L-threonine reversible transport via proton symport (periplasm)
   H+ [periplasm] + L-Threonine [periplasm] -> H+ [cytosol] + L-Threonine [cytosol]
   Genes: tdcC

299. L-tryptophan reversible transport via proton symport (periplasm)
   H+ [periplasm] + L-Tryptophan [periplasm] <-> H+ [cytosol] + L-Tryptophan [cytosol]
   Genes: mtr or tnaB or aroP

300. L-tryptophan transport out (periplasm)
   L-Tryptophan [cytosol] -> L-Tryptophan [periplasm]
   Genes: yddG

301. L-tyrosine reversible transport via proton symport (periplasm)
   H+ [periplasm] + L-Tyrosine [periplasm] <-> H+ [cytosol] + L-Tyrosine [cytosol]
   Genes: tyrP or aroP

302. L-tyrosine transport out (periplasm)
   L-Tyrosine [cytosol] -> L-Tyrosine [periplasm]
   Genes: yddG

303. L-valine transport via ABC system (periplasm)
   ATP [cytosol] + H2O [cytosol] + L-Valine [periplasm] -> ADP [cytosol] + H+ [cytosol] + Phosphate [cytosol] + L-Valine [cytosol]
   Genes: livH and livM and livJ and livG and livF

304. L-valine transport out via proton antiport (periplasm)
   H+ [periplasm] + L-Valine [cytosol] -> H+ [cytosol] + L-Valine [periplasm]
   Genes: (ygaH and ygaZ) or yjeH

305. L-valine reversible transport via proton symport (periplasm)
   H+ [periplasm] + L-Valine [periplasm] -> H+ [cytosol] + L-Valine [cytosol]
   Genes: brnQ

306. L-arabinose transport via proton symport (periplasm)
   L-Arabinose [periplasm] + H+ [periplasm] <-> L-Arabinose [cytosol] + H+ [cytosol]
   Genes: araE

307. L-arabinose transport via proton antiport (periplasm)
   L-Arabinose [cytosol] + H+ [periplasm] -> L-Arabinose [periplasm] + H+ [cytosol]
   Genes: ydeA

308. L-arabinose transport via ABC system (periplasm), EC 3.6.3.17
   L-Arabinose [periplasm] + ATP [cytosol] + H2O [cytosol] -> ADP [cytosol] + L-Arabinose [cytosol] + H+ [cytosol] + Phosphate [cytosol]
   Genes: araH and araF and araG

309. L-alanine transport via ABC system (periplasm)
   L-Alanine [periplasm] + ATP [cytosol] + H2O [cytosol] -> ADP [cytosol] + L-Alanine [cytosol] + H+ [cytosol] + Phosphate [cytosol]
   Genes: livF and livM and livG and livJ and livH

310. L-alanine export via facilited diffusion
   L-Alanine [cytosol] -> L-Alanine [periplasm]
   Genes: alaE

311. L-alanine transport in via sodium symport (periplasm)
   L-Alanine [periplasm] + Sodium [periplasm] -> L-Alanine [cytosol] + Sodium [cytosol]
   Genes: yaaJ

312. L-alanine transport in via proton symport (periplasm)
   L-Alanine [periplasm] + H+ [periplasm] -> L-Alanine [cytosol] + H+ [cytosol]
   Genes: cycA or dtpC

313. Choline transport via ABC system (periplasm)
   ATP [cytosol] + Choline [periplasm] + H2O [cytosol] -> ADP [cytosol] + Choline [cytosol] + H+ [cytosol] + Phosphate [cytosol]
   Genes: yehX and yehW and osmF and yehY

314. Choline transport via proton antiport (periplasm)
   Choline [cytosol] + H+ [periplasm] -> Choline [periplasm] + H+ [cytosol]
   Genes: emrE

315. Choline transport via proton symport (periplasm)
   Choline [periplasm] + H+ [periplasm] -> Choline [cytosol] + H+ [cytosol]
   Genes: betT or yeaV

316. L-cysteine uptake via ABC system (periplasm), EC 3.6.3.21
   ATP [cytosol] + L-Cysteine [periplasm] + H2O [cytosol] -> ADP [cytosol] + L-Cysteine [cytosol] + H+ [cytosol] + Phosphate [cytosol]
   Genes: yecS and fliY and yecC

317. L-cysteine export via ABC system (cytoplasm to periplasm), EC 3.6.3.21
   ATP [cytosol] + L-Cysteine [cytosol] + H2O [cytosol] -> ADP [cytosol] + L-Cysteine [periplasm] + H+ [cytosol] + Phosphate [cytosol]
   Genes: cydD and cydC

318. L-cysteine export via facilitated transport
   L-Cysteine [cytosol] -> L-Cysteine [periplasm]
   Genes: eamB or eamA

319. Lysine/Cadaverine antiporter (periplasm)
   1,5-Diaminopentane [cytosol] + H+ [periplasm] + L-Lysine [periplasm] -> 1,5-Diaminopentane [periplasm] + H+ [cytosol] + L-Lysine [cytosol]
   Genes: cadB

320. L-lysine transport out via proton antiport (cytoplasm to periplasm)
   H+ [periplasm] + L-Lysine [cytosol] -> H+ [cytosol] + L-Lysine [periplasm]
   Genes: argO or ybjE

321. L-lysine transport via ABC system (periplasm), EC 3.6.3.21
   ATP [cytosol] + H2O [cytosol] + L-Lysine [periplasm] -> ADP [cytosol] + H+ [cytosol] + L-Lysine [cytosol] + Phosphate [cytosol]
   Genes: hisQ and hisP and argT and hisM

322. L-lysine transport in via proton symport (periplasm)
   H+ [periplasm] + L-Lysine [periplasm] -> H+ [cytosol] + L-Lysine [cytosol]
   Genes: lysP

323. Formate transport via diffusion (cytoplasm to periplasm)
   Formate [cytosol] -> Formate [periplasm]
   Genes: focA or focB

324. Formate transport via proton symport (uptake only, periplasm)
   Formate [periplasm] + H+ [periplasm] -> Formate [cytosol] + H+ [cytosol]
   Genes: focA or focB

325. L-carnitine/D-carnitine antiporter (periplasm)
   D-Carnitine [cytosol] + L-Carnitine [periplasm] -> D-Carnitine [periplasm] + L-Carnitine [cytosol]
   Genes: caiT

326. D-carnitine outward transport (H+ antiport)
   D-Carnitine [periplasm] + H+ [periplasm] <-> D-Carnitine [cytosol] + H+ [cytosol]
   Genes: proP

327. D-carnitine transport via ABC system (periplasm)
   ATP [cytosol] + D-Carnitine [periplasm] + H2O [cytosol] -> ADP [cytosol] + D-Carnitine [cytosol] + H+ [cytosol] + Phosphate [cytosol]
   Genes: proX and proV and proW

328. L-leucine transport via ABC system (periplasm)
   ATP [cytosol] + H2O [cytosol] + L-Leucine [periplasm] -> ADP [cytosol] + H+ [cytosol] + L-Leucine [cytosol] + Phosphate [cytosol]
   Genes: (livG and livJ and livH and livF and livM) or (livK and livM and livG and livH and livF)

329. L-leucine transport out via proton antiport (periplasm)
   H+ [periplasm] + L-Leucine [cytosol] -> H+ [cytosol] + L-Leucine [periplasm]
   Genes: leuE or yjeH

330. L-leucine reversible transport via proton symport (periplasm)
   H+ [periplasm] + L-Leucine [periplasm] -> H+ [cytosol] + L-Leucine [cytosol]
   Genes: brnQ

331. Melibiose transport in via symport (periplasm)
   H+ [periplasm] + Melibiose [periplasm] -> H+ [cytosol] + Melibiose [cytosol]
   Genes: melB or lacY

332. Melibiose transport in via antiport (periplasm)
   H+ [periplasm] + Melibiose [cytosol] -> H+ [cytosol] + Melibiose [periplasm]
   Genes: ydeA

333. L-methionine transport via ABC system (periplasm)
   ATP [cytosol] + H2O [cytosol] + L-Methionine [periplasm] -> ADP [cytosol] + H+ [cytosol] + L-Methionine [cytosol] + Phosphate [cytosol]
   Genes: metI and metQ and metN

334. L-methionine tranport out via proton antiport (periplasm)
   H+ [periplasm] + L-Methionine [cytosol] -> H+ [cytosol] + L-Methionine [periplasm]
   Genes: leuE or yjeH

335. L-serine via sodium symport (periplasm)
   Sodium [periplasm] + L-Serine [periplasm] -> Sodium [cytosol] + L-Serine [cytosol]
   Genes: sstT

336. L-serine export via facilitated transport
   L-Serine [cytosol] -> L-Serine [periplasm]
   Genes: eamA

337. L-serine reversible transport via proton symport (periplasm)
   H+ [periplasm] + L-Serine [periplasm] -> H+ [cytosol] + L-Serine [cytosol]
   Genes: sdaC or tdcC

338. L-isoleucine transport via ABC system (periplasm)
   ATP [cytosol] + H2O [cytosol] + L-Isoleucine [periplasm] -> ADP [cytosol] + H+ [cytosol] + L-Isoleucine [cytosol] + Phosphate [cytosol]
   Genes: livM and livG and livJ and livH and livF

339. L-isoleucine transport out via proton antiport (periplasm)
   H+ [periplasm] + L-Isoleucine [cytosol] -> H+ [cytosol] + L-Isoleucine [periplasm]
   Genes: yjeH

340. L-isoleucine reversible transport via proton symport (periplasm)
   H+ [periplasm] + L-Isoleucine [periplasm] -> H+ [cytosol] + L-Isoleucine [cytosol]
   Genes: brnQ

341. Indole transport via proton symport, irreversible (periplasm)
   H+ [cytosol] + Indole [cytosol] -> H+ [periplasm] + Indole [periplasm]
   Genes: acrF and acrE and tolC

342. Indole transport via proton symport, reversible (periplasm)
   H+ [periplasm] + Indole [periplasm] -> H+ [cytosol] + Indole [cytosol]
   Genes: mtr

343. Inosine transport in via proton symport (periplasm)
   H+ [periplasm] + Inosine [periplasm] -> H+ [cytosol] + Inosine [cytosol]
   Genes: nupG or xapB or nupC

344. Inosine transport out via proton antiport (perisplasm)
   H+ [periplasm] + Inosine [cytosol] -> H+ [cytosol] + Inosine [periplasm]
   Genes: nepI

345. Glycine betaine transport via ABC system (periplasm)
   ATP [cytosol] + Glycine betaine [periplasm] + H2O [cytosol] -> ADP [cytosol] + Glycine betaine [cytosol] + H+ [cytosol] + Phosphate [cytosol]
   Genes: (osmF and yehX and yehY and yehW) or (proV and proX and proW)

346. Glycine betaine transport via proton antiport (periplasm)
   Glycine betaine [cytosol] + H+ [periplasm] -> Glycine betaine [periplasm] + H+ [cytosol]
   Genes: emrE

347. Glycine betaine transport via proton symport (periplasm)
   Glycine betaine [periplasm] + H+ [periplasm] -> Glycine betaine [cytosol] + H+ [cytosol]
   Genes: yeaV or proP

348. Lactose transport via proton aniport (periplasm)
   H+ [periplasm] + Lactose [cytosol] -> H+ [cytosol] + Lactose [periplasm]
   Genes: ydeA or setB or setA

349. Lactose transport via proton symport (periplasm)
   H+ [periplasm] + Lactose [periplasm] -> H+ [cytosol] + Lactose [cytosol]
   Genes: lacY

350. Spermidine transport via ABC system (periplasm), EC 3.6.3.31
   ATP [cytosol] + H2O [cytosol] + Spermidine [periplasm] -> ADP [cytosol] + H+ [cytosol] + Phosphate [cytosol] + Spermidine [cytosol]
   Genes: (potD and potB and potC and potA) or (ydcV and ydcU and ydcT and ydcS)

351. Spermidine transport out via proton antiport (periplasm)
   H+ [periplasm] + Spermidine [cytosol] -> H+ [cytosol] + Spermidine [periplasm]
   Genes: mdtJ and mdtI

352. Manganese (Mn+2) transport in via proton symport (periplasm)
   H+ [periplasm] + Manganese [periplasm] -> H+ [cytosol] + Manganese [cytosol]
   Genes: mntH

353. Manganese transport in via permease (no H+)
   Manganese [cytosol] -> Manganese [periplasm]
   Genes: mntP

354. Uracil transport in via proton symport (periplasm)
   H+ [periplasm] + Uracil [periplasm] -> H+ [cytosol] + Uracil [cytosol]
   Genes: uraA or rutG

355. Uracil export via facillitated diffusion (periplasm)
   Uracil [cytosol] -> Uracil [periplasm]

356. Reduced glutathione via ABC system (periplasm)
   ATP [cytosol] + Reduced glutathione [periplasm] + H2O [cytosol] -> ADP [cytosol] + Reduced glutathione [cytosol] + H+ [cytosol] + Phosphate [cytosol]
   Genes: gsiC and gsiB and gsiA and gsiD

357. Glutathione export via ABC system (cytoplasm to periplasm)
   ATP [cytosol] + Reduced glutathione [cytosol] + H2O [cytosol] -> ADP [cytosol] + Reduced glutathione [periplasm] + H+ [cytosol] + Phosphate [cytosol]
   Genes: cydC and cydD

358. Guanosine transport in via proton symport (periplasm)
   Guanosine [periplasm] + H+ [periplasm] -> Guanosine [cytosol] + H+ [cytosol]
   Genes: nupG

359. Guanosine transport out via proton antiport (periplasm)
   Guanosine [cytosol] + H+ [periplasm] -> Guanosine [periplasm] + H+ [cytosol]
   Genes: nepI

360. L-phenylalanine reversible transport via proton symport (periplasm)
   H+ [periplasm] + L-Phenylalanine [periplasm] <-> H+ [cytosol] + L-Phenylalanine [cytosol]
   Genes: pheP or aroP

361. L-phenylalanine transport out (periplasm)
   L-Phenylalanine [cytosol] -> L-Phenylalanine [periplasm]
   Genes: yddG

362. Glycine transport in via sodium symport (periplasm)
   Glycine [periplasm] + Sodium [periplasm] -> Glycine [cytosol] + Sodium [cytosol]
   Genes: yaaJ

363. Glycine transport via facillitated diffusion
   Glycine [cytosol] <-> Glycine [periplasm]
   Genes: glpF

364. Glycine transport in via proton symport (periplasm)
   Glycine [periplasm] + H+ [periplasm] -> Glycine [cytosol] + H+ [cytosol]
   Genes: yeaV or cycA

365. Quorum signal AI-2 exporter
   (2R,4S)-2-methyl-2,3,3,4-tetrahydroxytetrahydrofuran [cytosol] -> (2R,4S)-2-methyl-2,3,3,4-tetrahydroxytetrahydrofuran [periplasm]
   Genes: tqsA

366. Autoinducer-2 ABC transporter
   ATP [cytosol] + H2O [cytosol] + (2R,4S)-2-methyl-2,3,3,4-tetrahydroxytetrahydrofuran [periplasm] -> ADP [cytosol] + H+ [cytosol] + (2R,4S)-2-methyl-2,3,3,4-tetrahydroxytetrahydrofuran [cytosol] + Phosphate [cytosol]
   Genes: lsrB and lsrA and lsrD and lsrC

Subsystem: Transport, Inner Membrane